aerobic respiration III (alternative oxidase pathway) in an organism or community that the file does not name
Subsystem of MAG9 (Sahak212/metabolic_models), a genome-scale metabolic model of an organism or community that the file does not name. It holds 19 reactions and 15 genes.

1. quinone reductase, EC 7.1.1.2, 1.6.5.3
   H+ + NADH + Menaquinone 7 -> NAD + mql7  (cytosol)
   Genes: (contig_156_pilon_pilon_115440_117404 or contig_422_pilon_pilon_22164_24176) and (contig_201_pilon_pilon_257988_259760 or contig_201_pilon_pilon_1063386_1061629 or contig_201_pilon_pilon_828361_826535 or contig_201_pilon_pilon_919820_918459 or contig_422_pilon_pilon_275557_277341) and (contig_422_pilon_pilon_277403_280048 or contig_64_pilon_pilon_287199_289826) and contig_64_pilon_pilon_183549_185201 and scaffold_413_pilon_pilon_95820_94741

2. NADH:ubiquinone oxidoreductase, EC 7.1.1.2, 1.6.5.3
   H+ + NADH + Q -> NAD + QH2  (cytosol)
   Genes: (contig_156_pilon_pilon_115440_117404 or contig_422_pilon_pilon_22164_24176) and (contig_201_pilon_pilon_257988_259760 or contig_201_pilon_pilon_1063386_1061629 or contig_201_pilon_pilon_828361_826535 or contig_201_pilon_pilon_919820_918459 or contig_422_pilon_pilon_275557_277341) and (contig_422_pilon_pilon_277403_280048 or contig_64_pilon_pilon_287199_289826) and contig_64_pilon_pilon_183549_185201

3. NADH dehydrogenase (ubiquinone-8 & 3 protons) (periplasm), EC 7.1.1.2, 1.6.5.3
   5 H+ [cytosol] + NADH [cytosol] + Ubiquinone-8 [cytosol] <-> NAD [cytosol] + 4 H+ [extracellular space] + Ubiquinol-8 [cytosol]
   Genes: (contig_156_pilon_pilon_115440_117404 or contig_422_pilon_pilon_22164_24176) and (contig_201_pilon_pilon_257988_259760 or contig_201_pilon_pilon_1063386_1061629 or contig_201_pilon_pilon_828361_826535 or contig_201_pilon_pilon_919820_918459 or contig_422_pilon_pilon_275557_277341) and (contig_422_pilon_pilon_277403_280048 or contig_64_pilon_pilon_287199_289826) and contig_64_pilon_pilon_183549_185201 and scaffold_413_pilon_pilon_95820_94741

4. dihydronicotinamide adenine dinucleotide-coenzyme Q reductase, EC 7.1.1.2, 1.6.5.3
   H+ + NADH + Ubiquinone-8 -> NAD + Ubiquinol-8  (cytosol)
   Genes: (contig_156_pilon_pilon_115440_117404 or contig_422_pilon_pilon_22164_24176) and (contig_201_pilon_pilon_257988_259760 or contig_201_pilon_pilon_1063386_1061629 or contig_201_pilon_pilon_828361_826535 or contig_201_pilon_pilon_919820_918459 or contig_422_pilon_pilon_275557_277341) and (contig_422_pilon_pilon_277403_280048 or contig_64_pilon_pilon_287199_289826) and contig_64_pilon_pilon_183549_185201 and scaffold_413_pilon_pilon_95820_94741

5. Complex I dehydrogenase, EC 7.1.1.2, 1.6.5.3
   H+ + NADH + Ubiquinone-6 -> NAD + Ubiquinol-6  (cytosol)
   Genes: (contig_156_pilon_pilon_115440_117404 or contig_422_pilon_pilon_22164_24176) and (contig_201_pilon_pilon_257988_259760 or contig_201_pilon_pilon_1063386_1061629 or contig_201_pilon_pilon_828361_826535 or contig_201_pilon_pilon_919820_918459 or contig_422_pilon_pilon_275557_277341) and (contig_422_pilon_pilon_277403_280048 or contig_64_pilon_pilon_287199_289826) and contig_64_pilon_pilon_183549_185201 and scaffold_413_pilon_pilon_95820_94741

6. NADH dehydrogenase (menaquinone-7 & 4 protons), EC 7.1.1.2, 1.6.5.3
   5 H+ [cytosol] + NADH [cytosol] + Menaquinone 7 [cytosol] -> NAD [cytosol] + 4 H+ [extracellular space] + mql7 [cytosol]
   Genes: (contig_156_pilon_pilon_115440_117404 or contig_422_pilon_pilon_22164_24176) and (contig_201_pilon_pilon_257988_259760 or contig_201_pilon_pilon_1063386_1061629 or contig_201_pilon_pilon_828361_826535 or contig_201_pilon_pilon_919820_918459 or contig_422_pilon_pilon_275557_277341) and (contig_422_pilon_pilon_277403_280048 or contig_64_pilon_pilon_287199_289826) and contig_64_pilon_pilon_183549_185201 and scaffold_413_pilon_pilon_95820_94741

7. NADH dehydrogenase (methylmenaquinone-7 & 4 protons), EC 7.1.1.2, 1.6.5.3
   5 H+ [cytosol] + NADH [cytosol] + methylmenaquinone 7 [cytosol] <-> NAD [cytosol] + 4 H+ [extracellular space] + methymenaquinol 7 [cytosol]
   Genes: (contig_156_pilon_pilon_115440_117404 or contig_422_pilon_pilon_22164_24176) and (contig_201_pilon_pilon_257988_259760 or contig_201_pilon_pilon_1063386_1061629 or contig_201_pilon_pilon_828361_826535 or contig_201_pilon_pilon_919820_918459 or contig_422_pilon_pilon_275557_277341) and (contig_422_pilon_pilon_277403_280048 or contig_64_pilon_pilon_287199_289826) and contig_64_pilon_pilon_183549_185201 and scaffold_413_pilon_pilon_95820_94741

8. fumarate reductase, EC 1.3.5.1
   Fumarate + Menaquinol 8 -> Succinate + Menaquinone 8  (cytosol)
   Genes: contig_24_pilon_pilon_145007_143460 and (scaffold_413_pilon_pilon_63797_62124 or scaffold_413_pilon_pilon_58737_57265 or scaffold_413_pilon_pilon_56600_55116)

9. fumarate reductase complex (i.e. FRD, involved in anaerobic respiration, repressed in aerobic respiration), EC 1.3.5.1
   Succinate + Ubiquinone-8 -> Fumarate + Ubiquinol-8  (cytosol)
   Genes: contig_24_pilon_pilon_145007_143460

10. fumarate reductase, EC 1.3.5.1
   Fumarate + 2-Demethylmenaquinol 8 -> Succinate + 2-Demethylmenaquinone 8  (cytosol)
   Genes: contig_24_pilon_pilon_145007_143460 and (scaffold_413_pilon_pilon_63797_62124 or scaffold_413_pilon_pilon_58737_57265 or scaffold_413_pilon_pilon_56600_55116)

11. Succinic dehydrogenase, EC 1.3.5.1
   Succinate + Ubiquinone-6 -> Fumarate + Ubiquinol-6  (cytosol)
   Genes: contig_24_pilon_pilon_145007_143460

12. succinate dehydrogenase (menaquinol 7:0 proton), EC 1.3.5.1
   Fumarate [cytosol] + mql7 [extracellular space] <-> Succinate [cytosol] + Menaquinone 7 [extracellular space]
   Genes: contig_24_pilon_pilon_145007_143460 and (scaffold_413_pilon_pilon_63797_62124 or scaffold_413_pilon_pilon_58737_57265 or scaffold_413_pilon_pilon_56600_55116)

13. succinate dehydrogenase (methylmenaquinol 7: 0proton), EC 1.3.5.1
   Fumarate [cytosol] + methymenaquinol 7 [extracellular space] -> Succinate [cytosol] + methylmenaquinone 7 [extracellular space]
   Genes: contig_24_pilon_pilon_145007_143460 and (scaffold_413_pilon_pilon_63797_62124 or scaffold_413_pilon_pilon_58737_57265 or scaffold_413_pilon_pilon_56600_55116)

14. quinone reductase, EC 7.1.1.2, 1.6.5.3
   H+ + NADH + 2-Demethylmenaquinone 8 -> NAD + 2-Demethylmenaquinol 8  (cytosol)
   Genes: (contig_156_pilon_pilon_115440_117404 or contig_422_pilon_pilon_22164_24176) and (contig_201_pilon_pilon_257988_259760 or contig_201_pilon_pilon_1063386_1061629 or contig_201_pilon_pilon_828361_826535 or contig_201_pilon_pilon_919820_918459 or contig_422_pilon_pilon_275557_277341) and (contig_422_pilon_pilon_277403_280048 or contig_64_pilon_pilon_287199_289826) and contig_64_pilon_pilon_183549_185201 and scaffold_413_pilon_pilon_95820_94741

15. NADH dehydrogenase (demethylmenaquinone-8 & 3 protons) (periplasm), EC 7.1.1.2, 1.6.5.3
   NAD [cytosol] + 3 H+ [extracellular space] + 2-Demethylmenaquinol 8 [cytosol] -> 4 H+ [cytosol] + NADH [cytosol] + 2-Demethylmenaquinone 8 [cytosol]
   Genes: (contig_156_pilon_pilon_115440_117404 or contig_422_pilon_pilon_22164_24176) and (contig_201_pilon_pilon_257988_259760 or contig_201_pilon_pilon_1063386_1061629 or contig_201_pilon_pilon_828361_826535 or contig_201_pilon_pilon_919820_918459 or contig_422_pilon_pilon_275557_277341) and (contig_422_pilon_pilon_277403_280048 or contig_64_pilon_pilon_287199_289826) and contig_64_pilon_pilon_183549_185201 and scaffold_413_pilon_pilon_95820_94741

16. NADH dehydrogenase (demethylmenaquinone-8 & 2.8 protons), EC 7.1.1.2, 1.6.5.3
   3.8 H+ [cytosol] + NADH [cytosol] + 2-Demethylmenaquinone 8 [cytosol] -> NAD [cytosol] + 2.8 H+ [extracellular space] + 2-Demethylmenaquinol 8 [cytosol]
   Genes: (contig_156_pilon_pilon_115440_117404 or contig_422_pilon_pilon_22164_24176) and (contig_201_pilon_pilon_257988_259760 or contig_201_pilon_pilon_1063386_1061629 or contig_201_pilon_pilon_828361_826535 or contig_201_pilon_pilon_919820_918459 or contig_422_pilon_pilon_275557_277341) and (contig_422_pilon_pilon_277403_280048 or contig_64_pilon_pilon_287199_289826) and contig_64_pilon_pilon_183549_185201 and scaffold_413_pilon_pilon_95820_94741

17. NADH dehydrogenase (menaquinone-8 & 0 protons), EC 7.1.1.2, 1.6.5.3
   H+ + NADH + Menaquinone 8 -> NAD + Menaquinol 8  (cytosol)
   Genes: (contig_156_pilon_pilon_115440_117404 or contig_422_pilon_pilon_22164_24176) and (contig_201_pilon_pilon_257988_259760 or contig_201_pilon_pilon_1063386_1061629 or contig_201_pilon_pilon_828361_826535 or contig_201_pilon_pilon_919820_918459 or contig_422_pilon_pilon_275557_277341) and (contig_422_pilon_pilon_277403_280048 or contig_64_pilon_pilon_287199_289826) and contig_64_pilon_pilon_183549_185201 and scaffold_413_pilon_pilon_95820_94741

18. NADH dehydrogenase (menaquinone-8 & 3 protons) (periplasm), EC 7.1.1.2, 1.6.5.3
   NAD [cytosol] + 3 H+ [extracellular space] + Menaquinol 8 [cytosol] -> 4 H+ [cytosol] + NADH [cytosol] + Menaquinone 8 [cytosol]
   Genes: (contig_156_pilon_pilon_115440_117404 or contig_422_pilon_pilon_22164_24176) and (contig_201_pilon_pilon_257988_259760 or contig_201_pilon_pilon_1063386_1061629 or contig_201_pilon_pilon_828361_826535 or contig_201_pilon_pilon_919820_918459 or contig_422_pilon_pilon_275557_277341) and (contig_422_pilon_pilon_277403_280048 or contig_64_pilon_pilon_287199_289826) and contig_64_pilon_pilon_183549_185201 and scaffold_413_pilon_pilon_95820_94741

19. NADH dehydrogenase (menaquinone-8 & 2 protons), EC 7.1.1.2, 1.6.5.3
   3 H+ [cytosol] + NADH [cytosol] + Menaquinone 8 [cytosol] -> NAD [cytosol] + 2 H+ [extracellular space] + Menaquinol 8 [cytosol]
   Genes: (contig_156_pilon_pilon_115440_117404 or contig_422_pilon_pilon_22164_24176) and (contig_201_pilon_pilon_257988_259760 or contig_201_pilon_pilon_1063386_1061629 or contig_201_pilon_pilon_828361_826535 or contig_201_pilon_pilon_919820_918459 or contig_422_pilon_pilon_275557_277341) and (contig_422_pilon_pilon_277403_280048 or contig_64_pilon_pilon_287199_289826) and contig_64_pilon_pilon_183549_185201 and scaffold_413_pilon_pilon_95820_94741